AGORA2 Salmonella enterica subsp enterica serovar Enteritidis str SARB17: Geraniol degradation
Organism: Salmonella enterica subsp enterica serovar Enteritidis str SARB17
4 reactions and 9 genes.

1. geranyl-diphosphate diphosphate-lyase [(3R)-linalool-forming] (GDPDPL)
   Geranyl diphosphate + Water <=> (3R)-Linalool + Diphosphate  (cytosol)
   Genes: SEEERB17_RS31165 or WP_000424187.1

2. geranial:NAD+ oxidoreductase (GRNLOR)
   Water + Nicotinamide adenine dinucleotide + trans-Citral <=> Geranic acid + 2 proton + Nicotinamide adenine dinucleotide - reduced  (cytosol)
   Genes: SEEERB17_RS37060 or WP_001726969.1 or WP_000799940.1

3. 3-hydroxy-5-methylhex-4-enoyl-CoA:NAD+ oxidoreductase (HMHOR)
   3-Hydroxy-5-methylhex-4-enoyl-CoA + Nicotinamide adenine dinucleotide <=> 5-Methyl-3-oxo-4-hexenoyl-CoA + proton + Nicotinamide adenine dinucleotide - reduced  (cytosol)
   Genes: SEEERB17_RS27795 or SEEERB17_RS29095

4. 3-hydroxy-3-(4-methylpent-3-en-1-yl)glutaryl-CoA acetate-lyase (HMPGCOAAL)
   3-Hydroxy-3-(4-methylpent-3-en-1-yl)glutaryl-CoA <=> 7-Methyl-3-oxo-6-octenoyl-CoA + Acetate  (cytosol)
   Genes: SEEERB17_RS31400 or WP_001727431.1